Path2Models BMID000000140820: D-Glutamine and D-glutamate metabolism
Organism: Coxiella burnetii (strain CbuK_Q154)
6 reactions and 15 genes.
The model assigns no subsystems; reactions are grouped by the KEGG pathway of their KEGG reaction, so a group may be only a fragment of its pathway. Arrows are two-way because the pipeline did not curate directions.

- H(+) + ADP + phosphate + UDP-N-acetylmuramoyl-L-alanyl-D-glutamate(4-) <-> UDP-N-acetylmuramoyl-L-alaninate(3-) + ATP + D-glutamate in the intracellular. UDP-N-acetylmuramoyl-L-alanine:D-glutamate ligase(ADP-forming) (EC 6.3.2.9), encoded by CbuK_1922 or MetaCyc_GHWU_1917_MONOMER.
- L-glutamate <-> D-glutamate in the intracellular. glutamate racemase (EC 5.1.1.3), encoded by CbuK_0495 or MetaCyc_GHWU_493_MONOMER.
- H(+) + UDP-N-acetylmuramoyl-L-alaninate(3-) + ADP + phosphate <-> ATP + L-alanine zwitterion + UDP-N-acetyl-alpha-D-muramate in the intracellular. UDP-N-acetylmuramate:L-alanine ligase (ADP-forming) (EC 6.3.2.8), encoded by CbuK_1918 or MetaCyc_GHWU_1913_MONOMER.
- H2O + L-glutamine zwitterion <-> NH4(+) + L-glutamate in the intracellular. L-Glutamine amidohydrolase (EC 1.4.1.13, 1.4.7.1, 3.5.1.2, 3.5.1.38, 4.3.3.6, 6.3.5.4, 6.3.5.5), encoded by CbuK_1353 or MetaCyc_GHWU_706_MONOMER or MetaCyc_GHWU_697_MONOMER or MetaCyc_GHWU_1065_MONOMER or MetaCyc_GHWU_1143_MONOMER or MetaCyc_GHWU_1144_MONOMER.
- H2O + NAD(+) + L-glutamate <-> H(+) + NADH(2-) + NH4(+) + 2-oxoglutarate in the intracellular. L-glutamate:NAD+ oxidoreductase (deaminating) (EC 1.4.1.2, 1.4.1.3, 1.4.1.4), encoded by CbuK_1086 or CbuK_1319 or MetaCyc_GHWU_1084_MONOMER.
- H2O + NADP(+) + L-glutamate <-> H(+) + NH4(+) + 2-oxoglutarate + NADPH in the intracellular. L-Glutamate:NADP+ oxidoreductase (deaminating) (EC 1.4.1.13, 1.4.1.2, 1.4.1.3, 1.4.1.4), encoded by CbuK_1086 or CbuK_1319.